One subsystem of AGORA2 Escherichia coli EC4421, a genome-scale metabolic model of Escherichia coli EC4421, version 2.01: 20 reactions and 17 genes.

- Glyceraldehyde 3-phosphate + H+ + Pyruvate => CO2 + 1-deoxy-D-xylulose 5-phosphate in the cytosol. 1-deoxy-D-xylulose 5-phosphate synthase (EC 4.1.3.37), encoded by 1005527.3.446.peg. MetaNetX MNXR55306.
- 1-deoxy-D-xylulose 5-phosphate + H+ + NADPH <=> 2-C-methyl-D-erythritol 4-phosphate + NADP+ in the cytosol. 1-deoxy-D-xylulose reductoisomerase, reversible (EC 1.1.1.267), encoded by ECEC4421_RS24035 or WP_000811924.1. MetaNetX MNXR1818.
- 2-C-methyl-D-erythritol 4-phosphate + CTP + H+ => 4-(cytidine 5-diphospho)-2-C-methyl-D-erythritol + Diphosphate in the cytosol. 2-C-methyl-D-erythritol 4-phosphate cytidylyltransferase (EC 2.7.7.60), encoded by WP_000246158.1 or ECEC4421_RS08855. MetaNetX MNXR69431.
- 4-(cytidine 5-diphospho)-2-C-methyl-D-erythritol + ATP => 2-phospho-4-(cytidine 5-diphospho)-2-C-methyl-D-erythritol + ADP + H+ in the cytosol. 4-(cytidine 5-diphospho)-2-C-methyl-D-erythritol kinase (EC 2.7.1.148), encoded by ECEC4421_RS17055. MetaNetX MNXR1102.
- 2-phospho-4-(cytidine 5-diphospho)-2-C-methyl-D-erythritol => 2-C-methyl-D-erythritol 2,4-cyclodiphosphate + CMP in the cytosol. 2-C-methyl-D-erythritol 2,4-cyclodiphosphate synthase (EC 4.6.1.12), encoded by ECEC4421_RS08860 or WP_001219242.1. MetaNetX MNXR3474.
- 2-C-methyl-D-erythritol 2,4-cyclodiphosphate + NADH => 1-hydroxy-2-methyl-2-(E)-butenyl 4-diphosphate + H2O + NAD+ in the cytosol. 2C-methyl-D-erythritol 2,4 cyclodiphosphate dehydratase (EC 1.17.7.1), encoded by ECEC4421_RS09860. MetaNetX MNXR55700.
- 1-hydroxy-2-methyl-2-(E)-butenyl 4-diphosphate + H+ + NADH => Dimethylallyl diphosphate + H2O + NAD+ in the cytosol. 1-hydroxy-2-methyl-2-(E)-butenyl 4-diphosphate reductase (dmpp) (EC 1.17.1.2), encoded by WP_001166395.1 or ECEC4421_RS24730. MetaNetX MNXR68731.
- Aspulvinone E + 2 Dimethylallyl diphosphate <=> Aspulvinone H + 2 Diphosphate in the cytosol. Dimethylallyl-diphosphate:aspulvinone-E dimethylallyltransferase, encoded by ECEC4421_RS02230.
- 1-hydroxy-2-methyl-2-(E)-butenyl 4-diphosphate + H+ + NADPH <=> Dimethylallyl diphosphate + H2O + NADP+ in the cytosol. 4-hydroxy-3-methylbut-2-enyl diphosphate reductase (NADP), reversible (EC 1.17.1.2), encoded by ECEC4421_RS24730 or WP_001166395.1. MetaNetX MNXR71767.
- Dimethylallyl diphosphate + Leachianone G <=> Diphosphate + Sophoraflavanone G in the cytosol. dimethylallyl-diphosphate:leachianone-G 2-dimethylallyltransferase, encoded by ECEC4421_RS01565.
- Dimethylallyl diphosphate + Naringenin <=> Flavaprenin + Diphosphate in the cytosol. dimethylallyl-diphosphate:naringenin 8-dimethylallyltransferase, encoded by ECEC4421_RS02790.
- 1-hydroxy-2-methyl-2-(E)-butenyl 4-diphosphate + H+ + NADH => H2O + Isopentenyl diphosphate + NAD+ in the cytosol. 1-hydroxy-2-methyl-2-(E)-butenyl 4-diphosphate reductase (ipdp) (EC 1.17.1.2), encoded by ECEC4421_RS24730 or WP_001166395.1. MetaNetX MNXR55660.
- 2-trans,6-trans,10-trans-geranylgeranyl diphosphate(3-) + Isopentenyl diphosphate => all-trans-Pentaprenyl diphosphate + Diphosphate in the cytosol. geranylgeranyltranstransferase (EC 2.5.1.81), encoded by ECEC4421_RS06630 or WP_001047341.1. MetaNetX MNXR71442.
- Isopentenyl diphosphate + all-trans-Pentaprenyl diphosphate => all-trans-Hexaprenyl diphosphate + Diphosphate in the cytosol. trans-pentaprenyltranstransferase (EC 2.5.1.90), encoded by WP_001047341.1 or ECEC4421_RS06630. MetaNetX MNXR74519.
- all-trans-Hexaprenyl diphosphate + Isopentenyl diphosphate => all-trans-Heptaprenyl diphosphate + Diphosphate in the cytosol. trans-hexaprenyltranstransferase (EC 2.5.1.30), encoded by WP_001047341.1 or ECEC4421_RS06630. MetaNetX MNXR69238.
- all-trans-Heptaprenyl diphosphate + Isopentenyl diphosphate => all-trans-Octaprenyl diphosphate + Diphosphate in the cytosol. all-trans-Heptaprenyltransferase (EC 2.5.1.90), encoded by ECEC4421_RS06630 or WP_001047341.1. MetaNetX MNXR74518.
- Farnesyl diphosphate + 4 Isopentenyl diphosphate => all-trans-Heptaprenyl diphosphate + 4 Diphosphate in the cytosol. prenyl transferase (EC 2.5.1.30), no gene assigned.
- 1-hydroxy-2-methyl-2-(E)-butenyl 4-diphosphate + H+ + NADPH => H2O + Isopentenyl diphosphate + NADP+ in the cytosol. isopentenyl-diphosphateNAD(P)+ oxidoreductase (EC 1.17.1.2), encoded by WP_001166395.1 or ECEC4421_RS24730. MetaNetX MNXR57060.
- H2O + O2 + Prenyl-L-cysteine => L-cysteine + Hydrogen peroxide + Prenal in the cytosol. S-prenyl-L-cysteine:oxygen oxidoreductase, encoded by WP_001301936.1.
- 4-hydroxybenzoate + all-trans-Nonaprenyl diphosphate; solanesyl diphosphate <=> Nonaprenyl-4-hydroxybenzoate + Diphosphate in the cytosol. solanesyl-diphosphate:4-hydroxybenzoate nonaprenyltransferase, encoded by ECEC4421_RS02230.

Subsystem: Terpenoid backbone biosynthesis